One subsystem of AGORA2 Staphylococcus aureus subsp aureus VRS1, a genome-scale metabolic model of Staphylococcus aureus subsp aureus VRS1, version 2.01: 6 reactions and 6 genes.

- D-Fructose 1-phosphate <=> Dihydroxyacetone phosphate + D-Glyceraldehyde in the cytosol. D-Fructose 1-Phosphate D-Glyceraldehyde-3-Phosphate-Lyase (EC 4.1.2.13), encoded by MQA_RS15620.
- ATP + D-Mannose => ADP + H+ + D-Mannose 6-phosphate in the cytosol. Hexokinase (D-Mannose:ATP) (EC 2.7.1.1, 2.7.1.7), no gene assigned.
- D-Mannose 6-phosphate <=> D-Fructose 6-phosphate in the cytosol. Mannose-6-Phosphate Isomerase (EC 5.3.1.8), encoded by MQA_RS18165 or MQA_RS15710.
- D-Mannitol 1-phosphate + NAD+ <=> D-Fructose 6-phosphate + H+ + NADH in the cytosol. mannitol-1-phosphate 5-dehydrogenase (EC 1.1.1.17), encoded by MQA_RS15765.
- D-Mannose 1-phosphate <=> D-Mannose 6-phosphate in the cytosol. Phosphomannomutase (EC 5.4.2.8), encoded by MQA_RS17410.
- ATP + D-Fructose => ADP + D-Fructose 6-phosphate + H+ in the cytosol. Hexokinase (D-Fructose:ATP) (EC 2.7.1.1, 2.7.1.4), encoded by MQA_RS15180.

Genes: MQA_RS15620, MQA_RS15180, MQA_RS15765, MQA_RS18165, MQA_RS15710, MQA_RS17410

Subsystem: Fructose and mannose metabolism